De Novo Triacylglycerol Biosynthesis TG(16:0/20:3(5Z,8Z,11Z)/22:1(13Z)) (SMP0074123, PW075139)

Organism: Bos taurus
Category: Metabolic
Propagated by homology from PW018761

Description:
A triglyceride (TG, triacylglycerol, TAG, or triacylglyceride) is an ester derived from glycerol and three fatty acids. Triglycerides are the main constituents of body fat in humans and other animals, as well as vegetable fat. They are also present in the blood to enable the bidirectional transference of adipose fat and blood glucose from the liver, and are a major component of human skin oils (Wikipedia). De novo biosynthesis of triglycerides is also known as the phosphatidic acid pathway, and it is mainly associated with the liver and adipose tissue. All membrane-localized enzymes are coloured dark green in the image. First, dihydroxyacetone phosphate (or glycerone phosphate) from glycolysis is used by the cytosolic enzyme glycerol-3-phosphate dehydrogenase [NAD(+)] to synthesize sn-glycerol 3-phosphate. Second, the mitochondrial outer membrane enzyme glycerol-3-phosphate acyltransferase esterifies an acyl-group to the sn-1 position of sn-glycerol 3-phosphate to form 1-acyl-sn-glycerol 3-phosphate (lysophosphatidic acid or LPA). The next three steps are localized to the endoplasmic reticulum membrane. The enzyme 1-acyl-sn-glycerol-3-phosphate acyltransferase converts LPA into phosphatidic acid (1,2-diacyl-sn-glycerol 3-phosphate) by esterifying an acyl-group to the sn-2 position of the glycerol backbone. Next, magnesium-dependent phosphatidate phosphatase catalyzes the conversion of phosphatidic acid into diacylglycerol. Last, the enzyme diacylglycerol O-acyltransferase synthesizes triacylglycerol from diacylglycerol and a fatty acyl-CoA.

Proteins:
Glycerol-3-phosphate dehydrogenase [NAD(+)], cytoplasmic (GPD1, Q5EA88); Dihydroxyacetone phosphate acyltransferase (GNPAT, A4IF87); Lipin 1 (LPIN1, E1BPE8); Diacylglycerol O-acyltransferase 1 (DGAT1, Q8MK44); 1-acyl-sn-glycerol-3-phosphate acyltransferase alpha (AGPAT1, Q95JH2)

Metabolites:
Coenzyme A; DG(16:0/20:3(5Z,8Z,11Z)/0:0); Dihydroxyacetone phosphate; Erucoyl-CoA; Glycerol 3-phosphate; Hydrogen Ion; LPA(16:0/0:0); Meadoyl-CoA; NAD; NADH; PA(16:0/20:3(5Z,8Z,11Z)); Palmityl-CoA; Phosphate; TG(16:0/20:3(5Z,8Z,11Z)/22:1(13Z)); Water

Reactions:
1. NADH + Dihydroxyacetone phosphate + Hydrogen Ion => NAD + Glycerol 3-phosphate; catalyst: Glycerol-3-phosphate dehydrogenase [NAD(+)], cytoplasmic (GPD1)
2. Palmityl-CoA + Glycerol 3-phosphate => Coenzyme A + LPA(16:0/0:0); catalyst: Dihydroxyacetone phosphate acyltransferase (GNPAT)
3. Transport: LPA(16:0/0:0) [Mitochondrial Outer Membrane] => LPA(16:0/0:0) [Endoplasmic Reticulum Membrane]
4. LPA(16:0/0:0) + Meadoyl-CoA => Coenzyme A + PA(16:0/20:3(5Z,8Z,11Z)); catalyst: 1-acyl-sn-glycerol-3-phosphate acyltransferase alpha (AGPAT1)
5. Water + PA(16:0/20:3(5Z,8Z,11Z)) => DG(16:0/20:3(5Z,8Z,11Z)/0:0) + Phosphate; catalyst: Lipin 1 (LPIN1)
6. DG(16:0/20:3(5Z,8Z,11Z)/0:0) + Erucoyl-CoA => Coenzyme A + TG(16:0/20:3(5Z,8Z,11Z)/22:1(13Z)); catalyst: Diacylglycerol O-acyltransferase 1 (DGAT1)

Linked pathways:
Glycolysis via Dihydroxyacetone phosphate

References:
PMID 8944226